One subsystem of ecYeastGEM_Std (SysBioChalmers/workshops), a genome-scale metabolic model of Saccharomyces cerevisiae S288C: 10 reactions and 9 genes.

1. alpha 1,2-mannosyltransferase (arm)
   beta-D-mannosyldiacetylchitobiosyldiphosphodolichol + GDP-alpha-D-mannose -> pmet_r_0192  (Golgi)
   Genes: KTR4 [YBR199W] or KTR3 [YBR205W] or KRE2 [YDR483W] or YUR1 [YJL139C] or KTR2 [YKR061W] or KTR5 [YNL029C] or KTR1 [YOR099W] or KTR6 [YPL053C]

2. alpha 1,2-mannosyltransferase (No1)
   pmet_r_0192 [Golgi] + 3.9179e-06 prot_P38131 [cytoplasm] -> alpha-D-mannosyl-beta-D-mannosyldiacetylchitobiosyldiphosphodolichol [Golgi] + GDP [Golgi] + H+ [Golgi]
   Genes: KTR4 [YBR199W]

3. alpha 1,2-mannosyltransferase (No2)
   pmet_r_0192 [Golgi] + 3.9179e-06 prot_P38130 [cytoplasm] -> alpha-D-mannosyl-beta-D-mannosyldiacetylchitobiosyldiphosphodolichol [Golgi] + GDP [Golgi] + H+ [Golgi]
   Genes: KTR3 [YBR205W]

4. alpha 1,2-mannosyltransferase (No3)
   pmet_r_0192 [Golgi] + 3.9179e-06 prot_P27809 [cytoplasm] -> alpha-D-mannosyl-beta-D-mannosyldiacetylchitobiosyldiphosphodolichol [Golgi] + GDP [Golgi] + H+ [Golgi]
   Genes: KRE2 [YDR483W]

5. alpha 1,2-mannosyltransferase (No4)
   pmet_r_0192 [Golgi] + 3.9179e-06 prot_P26725 [cytoplasm] -> alpha-D-mannosyl-beta-D-mannosyldiacetylchitobiosyldiphosphodolichol [Golgi] + GDP [Golgi] + H+ [Golgi]
   Genes: YUR1 [YJL139C]

6. alpha 1,2-mannosyltransferase (No5)
   pmet_r_0192 [Golgi] + 3.9179e-06 prot_P33550 [cytoplasm] -> alpha-D-mannosyl-beta-D-mannosyldiacetylchitobiosyldiphosphodolichol [Golgi] + GDP [Golgi] + H+ [Golgi]
   Genes: KTR2 [YKR061W]

7. alpha 1,2-mannosyltransferase (No6)
   pmet_r_0192 [Golgi] + 3.9179e-06 prot_P53966 [cytoplasm] -> alpha-D-mannosyl-beta-D-mannosyldiacetylchitobiosyldiphosphodolichol [Golgi] + GDP [Golgi] + H+ [Golgi]
   Genes: KTR5 [YNL029C]

8. alpha 1,2-mannosyltransferase (No7)
   pmet_r_0192 [Golgi] + 3.9179e-06 prot_P27810 [cytoplasm] -> alpha-D-mannosyl-beta-D-mannosyldiacetylchitobiosyldiphosphodolichol [Golgi] + GDP [Golgi] + H+ [Golgi]
   Genes: KTR1 [YOR099W]

9. alpha 1,2-mannosyltransferase (No8)
   pmet_r_0192 [Golgi] + 3.9179e-06 prot_P54070 [cytoplasm] -> alpha-D-mannosyl-beta-D-mannosyldiacetylchitobiosyldiphosphodolichol [Golgi] + GDP [Golgi] + H+ [Golgi]
   Genes: KTR6 [YPL053C]

10. beta-1,4 mannosyltransferase (No1)
   GDP-alpha-D-mannose + N,N'-diacetylchitobiosyldiphosphodolichol + 3.9179e-06 prot_P16661 -> beta-D-mannosyldiacetylchitobiosyldiphosphodolichol + GDP  (cytoplasm)
   Genes: ALG1 [YBR110W]

Genes: KTR4, KTR3, KRE2, YUR1, KTR2, KTR5, KTR1, KTR6, ALG1

Subsystem: Various types of N-glycan biosynthesis